Citrate cycle (TCA cycle) in Ligilactobacillus acidipiscis
Subsystem of Lactobacillus acidipiscis strain ACA-DC 1533 (Tjmoutinho/Lactobacillus), a genome-scale metabolic model of Ligilactobacillus acidipiscis. It holds 3 reactions and 2 genes.
The model file names no subsystems; reactions are grouped by the subsystem or pathway that their identifiers have in BiGG, VMH, KEGG or MetaCyc, so a group may be only a fragment of its pathway.

1. (S)-malate hydro-lyase (fumarate-forming), EC 4.2.1.2
   L-Malate ⇌ H2O + Fumarate  (cytosol)
   Genes: 89059_._5_._peg_._68

2. 3-Carboxy-1-hydroxypropyl-ThPP:lipoamde, EC 1.2.4.2
   Lipoamide + 3-Carboxy-1-hydroxypropyl-ThPP ⇌ TPP + S-Succinyldihydrolipoamide  (cytosol)
   Genes: 89059_._5_._peg_._1119

3. 2-Oxoglutarate:Thiamin diphosphate 2-oxidoreductase(decarboxylating, EC 1.2.4.2
   2-Oxoglutarate + TPP + H+ → CO2 + 3-Carboxy-1-hydroxypropyl-ThPP  (cytosol)
   Genes: 89059_._5_._peg_._1119